AGORA2 Escherichia coli TW10119: Folate metabolism
Organism: Escherichia coli TW10119
24 reactions and 19 genes.

reaction | equation | compartment | EC | gene rule | PMID
4-amino-4-deoxychorismate synthase | chorismate + L-glutamine → 4-amino-4-deoxychorismate + L-glutamate | cytosol | 2.6.1.85 | 1005522.3.2812_22.peg or 1005522.3.4828_21.peg | -
4-aminobenzoate synthase | 4-amino-4-deoxychorismate → 4-Aminobenzoate + H+ + Pyruvate | cytosol | 4.1.3.38 | 1005522.3.1953.peg | -
dihydropteroate synthase | 2-Amino-4-hydroxy-6-hydroxymethyl-7,8-dihydropteridine + 4-Aminobenzoate → Dihydropteroate + H2O | cytosol | 2.5.1.15 | ECTW10119_RS04735 | -
dihydrofolate synthase | ATP + Dihydropteroate + L-glutamate → ADP + 7,8-Dihydrofolate + H+ + phosphate | cytosol | 6.3.2.12 | 1005522.3.3583_11_19.peg | -
dihydrofolate reductase | 7,8-Dihydrofolate + NADP+ ⇌ Folate + NADPH | cytosol | 1.5.1.3 | ECTW10119_RS14005 or ECTW10119_RS23620 | -
Dihydrofolate Reductase | 7,8-Dihydrofolate + H+ + NADPH ⇌ NADP+ + 5,6,7,8-Tetrahydrofolate | cytosol | 1.5.1.3 | 1005522.3.418_12.peg | -
TetrahydrofolateL-glutamate gamma-ligase (ADP-forming) | ATP + L-glutamate + 5,6,7,8-Tetrahydrofolate → ADP + H+ + phosphate + Tetrahydrofolyl-[Glu](2) | cytosol | 6.3.2.17 | 1005522.3.3583_11_19.peg | -
dihydropteroate synthase | 2-Amino-4-hydroxy-6-hydroxymethyl-7,8-dihydropteridine diphosphate + 4-Aminobenzoate → Dihydropteroate + Diphosphate | cytosol | 2.5.1.15 | 1005522.3.4668.peg | -
Folylpolyglutamate Synthetase (10Fthf) | 10-Formyltetrahydrofolate + ATP + 4 L-glutamate → 10-formyltetrahydrofolate-[Glu](5) + ADP + 3 H2O + H+ + phosphate | cytosol | 6.3.2.17 | ECTW10119_RS09595 and ECTW10119_RS09595 | -
alkaline phosphatase (Dihydroneopterin) | 7,8-dihydroneopterin 3-triphosphate(4-) + 3 H2O → Dihydroneopterin + 2 H+ + 3 phosphate | cytosol | 3.1.3.1 | ECTW10119_RS21840 | -
dihydroneopterin aldolase | Dihydroneopterin → 2-Amino-4-hydroxy-6-hydroxymethyl-7,8-dihydropteridine + glycolaldehyde | cytosol | 4.1.2.25 | 1005522.3.4546_7.peg | -
2-amino-4-hydroxy-6-hydroxymethyldihydropteridine diphosphokinase | 2-Amino-4-hydroxy-6-hydroxymethyl-7,8-dihydropteridine + ATP → 2-Amino-4-hydroxy-6-hydroxymethyl-7,8-dihydropteridine diphosphate + AMP + H+ | cytosol | 2.7.6.3 | 1005522.3.514.peg | -
Meso-diaminopimelate D-dehydrogenase | meso-2,6-Diaminoheptanedioate + H2O + NADP+ ⇌ H+ + L-2-Amino-6-oxopimelate + NADPH + Ammonium | cytosol | 1.4.1.16 | 1005522.3.4291.peg | -
Dihydroneopterin triphosphate pyrophosphatase | 7,8-dihydroneopterin 3-triphosphate(4-) + H2O → Dihydroneopterin monophosphate + H+ + Diphosphate | cytosol | 3.6.1.- | - | -
Dihydroneopterin monophosphate dephosphorylase | Dihydroneopterin monophosphate + H2O → Dihydroneopterin + phosphate | cytosol | 3.6.1.- | - | -
5-Formethyltetrahydrofolate Cyclo-Ligase | 5-formyltetrahydrofolate(2-) + ATP → ADP + 5,10-Methenyltetrahydrofolate + phosphate | cytosol | 6.3.3.2 | ECTW10119_RS06045 | -
Methenyltetrahydrofolate Cyclohydrolase | H2O + 5,10-Methenyltetrahydrofolate ⇌ 10-Formyltetrahydrofolate + H+ | cytosol | 3.5.4.9 | ECTW10119_RS20610 and ECTW10119_RS20610 | -
formyltetrahydrofolate deformylase | 10-Formyltetrahydrofolate + H2O → Formate + H+ + 5,6,7,8-Tetrahydrofolate | cytosol | 3.5.1.10 | ECTW10119_RS15650 | -
Methylenetetrahydrofolate Dehydrogenase (NADP) | 5,10-Methylenetetrahydrofolate + NADP+ ⇌ 5,10-Methenyltetrahydrofolate + NADPH | cytosol | 1.5.1.5 | ECTW10119_RS20610 and ECTW10119_RS20610 | -
methylenetetrahydrofolate reductase NADPH2 | 5-Methyltetrahydrofolate + NADP+ ⇌ 2 H+ + 5,10-Methylenetetrahydrofolate + NADPH | cytosol | 1.5.1.20 | ECTW10119_RS00620 | -
GTP 7, 8-8, 9-Dihydrolase | GTP + H2O → Formamidopyrimidine nucleoside triphosphate | cytosol | 3.5.4.16 | ECTW10119_RS10350 | -
Formamidopyrimidine Nucleoside Triphosphate 7, 8-8, 9-Dihydrolase | Formamidopyrimidine nucleoside triphosphate + H2O → 2,5-Diaminopyrimidine nucleoside triphosphate + Formate + H+ | cytosol | 3.5.4.16 | ECTW10119_RS10350 | -
GTP 7, 8-8, 9-Dihydrolase | 2,5-Diaminopyrimidine nucleoside triphosphate → 2,5-Diamino-6-(5-triphosphoryl-3,4-trihydroxy-2-oxopentyl)- amino-4-oxopyrimidine | cytosol | 3.5.4.16 | ECTW10119_RS10350 | -
2-Amino-4-Hydroxy-6- (Erythro-1, 2, 3-Trihydroxypropyl) Dihydropteridine Triphosphate 7, 8-8, 9-Dihydrolase | 7,8-dihydroneopterin 3-triphosphate(4-) + H2O → 2,5-Diamino-6-(5-triphosphoryl-3,4-trihydroxy-2-oxopentyl)- amino-4-oxopyrimidine | cytosol | 3.5.4.16 | ECTW10119_RS10350 | -

Genes: 1005522.3.1953.peg, 1005522.3.2812_22.peg, 1005522.3.4828_21.peg, ECTW10119_RS21840, 1005522.3.4291.peg, ECTW10119_RS14005, ECTW10119_RS23620, 1005522.3.418_12.peg, 1005522.3.3583_11_19.peg, 1005522.3.4546_7.peg, ECTW10119_RS04735, 1005522.3.4668.peg, ECTW10119_RS09595, ECTW10119_RS06045, ECTW10119_RS15650, 1005522.3.514.peg, ECTW10119_RS00620, ECTW10119_RS20610, ECTW10119_RS10350